One subsystem of 2702.525 (emmamglass/bacterialvaginosis_interactions), a genome-scale metabolic model of Gardnerella vaginalis: 7 reactions and 18 genes.
The model file names no subsystems; reactions are grouped by the subsystem or pathway that their identifiers have in BiGG, VMH, KEGG or MetaCyc, so a group may be only a fragment of its pathway.
Gene identifiers with a prefix, such as gvg:HMPREF0421_21182, appear to be sequence matches in KEGG and can belong to other species.

reaction | equation | compartment | EC | gene rule | PMID
ATP:D-galactose 1-phosphotransferase | Galactose + ATP <-> D-Galactose 1-phosphate + ADP + H+ | cytosol | 2.7.1.6 | gvg:HMPREF0421_21182 | -
UDPglucose:alpha-D-galactose-1-phosphate uridylyltransferase | UDP-glucose + D-Galactose 1-phosphate <-> UDP-galactose + Glucose-1-phosphate | cytosol | 2.7.7.12 | gvg:HMPREF0421_21097 or gvg:HMPREF0421_21183 | -
UDP-D-galactopyranose furanomutase | UDP-galactose <-> UDP-D-galacto-1,4-furanose | cytosol | 5.4.99.9 | gvg:HMPREF0421_20414 or lacy:A4V08_23345 | -
4-epimerase | UDP-glucose <-> UDP-galactose | cytosol | 5.1.3.2 | con:TQ29_09885 or gvg:HMPREF0421_21174 | -
Lactose galactohydrolase | beta-Lactose + H2O <-> beta D-Galactose + ALPHA-D-GLUCOSE | cytosol | 3.2.1.108 | lrs:PX52LOC_03356 or gvg:HMPREF0421_21246 or alus:STSP2_02529 or gvg:HMPREF0421_21247 or gvh:HMPREF9231_1385 or nao:Y958_30200 | -
Sucrose Alpha-Glucohydrolase | Sucrose + H2O <-> D-Fructose + ALPHA-D-GLUCOSE | cytosol | 3.2.1.10, 3.2.1.20, 3.2.1.26 | gvh:HMPREF9231_0082 or bfr:BF1397 or gwc:GWCH70_0704 or ane:AN27039_2097 | -
Protein-N(pai)-phosphohistidine:sugar N(pai)-phosphotransferase | beta-Lactose + Protein N-pros-phosphohistidine <-> Lactose-6-phosphate + Protein histidine | cytosol | 2.7.1.69 | erm:EYR00_14535 | -

Subsystem: Galactose metabolism